A KEGG organism pathway
Organism: Rickettsia prowazekii Rp22 (Prokaryotes > Bacteria > Alphaproteobacteria > Rickettsia)
Projected from a reference pathway through KEGG orthologs, so not all of it need apply to this organism.

[Reactions]
5-Carboxy-2-pentenoyl-CoA => (3S)-3-Hydroxyadipyl-CoA. 5-Carboxy-2-pentenoyl-CoA + H2O <=> (3S)-3-Hydroxyadipyl-CoA (R06942, EC 4.2.1.17). Catalysed by 3-hydroxyacyl-CoA dehydrogenase / enoyl-CoA hydratase / 3-hydroxybutyryl-CoA epimerase: fadB (rpr22_CDS537).
(3S)-3-Hydroxyadipyl-CoA => 3-Oxoadipyl-CoA. (3S)-3-Hydroxyadipyl-CoA + NAD+ <=> 3-Oxoadipyl-CoA + NADH + H+ (R06941, EC 1.1.1.35). Catalysed by 3-hydroxyacyl-CoA dehydrogenase / enoyl-CoA hydratase / 3-hydroxybutyryl-CoA epimerase: fadB.

This pathway is Caprolactam degradation - Rickettsia prowazekii Rp22.
KEGG pathway rpq00930
Class: Metabolism > Xenobiotics biodegradation and metabolism
